699034.5.definedminimal (emmamglass/reconstructor): Styrene degradation
Organism: an organism or community that the file does not name
3 reactions and 6 genes.
The model file names no subsystems; reactions are grouped by the subsystem or pathway that their identifiers have in BiGG, VMH, KEGG or MetaCyc, so a group may be only a fragment of its pathway.
Identifiers like pnp:IJ22_48610 are KEGG genes, often of other species, which seem to stand in for this genome's matching genes.

reaction | equation | compartment | EC | gene rule | PMID
rxn03663_c: 2-Hydroxy-6-oxoocta-2,4,7-trienoate formylhydrolase | 2-Hydroxy-6-oxoocta-2,4,7-trienoate + H2O => Acrylate + Oxopent-4-enoate + H+ | cytosol | 3.7.1.9 | pnp:IJ22_48610 | -
rxn31354_c: NIT2 (NITRILASE 2) | PACT + NH3 => Benzyl cyanide + 2 H2O + H+ | cytosol | 3.5.5.1 | lrs:PX52LOC_04805 or cdc:CD196_2686 | -
rxn38278_c: Acrylamidase | Acrylamide + H2O => NH3 + Acrylate | cytosol | 3.5.1.4 | fbt:D770_25305 or vei:Veis_0353 or lagg:B0E33_10030 | -